tetrahydrofolate biosynthesis in Opitutus sp. GAS368
Subsystem of Opitutus_sp_GAS368 (AuReMe/HoloInteract), a genome-scale metabolic model of Opitutus sp. GAS368. It holds 3 reactions and 3 genes.

1. dihydrofolate reductase (DIHYDROFOLATEREDUCT-RXN)
   a 7,8-dihydrofolate + NADPH + H+ → a tetrahydrofolate + NADP+  (cytosol)
   Genes: BLU29_RS00830

2. dihydropteroate synthase (H2PTEROATESYNTH-RXN)
   (7,8-dihydropterin-6-yl)methyl diphosphate + 4-aminobenzoate → 7,8-dihydropteroate + diphosphate  (cytosol)
   Genes: BLU29_RS03940

3. dihydrofolate synthase (DIHYDROFOLATESYNTH-RXN)
   L-glutamate + 7,8-dihydropteroate + ATP → H+ + 7,8-dihydrofolate monoglutamate + phosphate + ADP  (cytosol)
   Genes: BLU29_RS14320